Glycerolipid metabolism in an organism or community that the file does not name
Subsystem of lane122s000516_shovill (franciscozorrilla/soil_auxo), a genome-scale metabolic model of an organism or community that the file does not name. It holds 3 reactions and 4 genes.
The model file names no subsystems; reactions are grouped by the subsystem or pathway that their identifiers have in BiGG, VMH, KEGG or MetaCyc, so a group may be only a fragment of its pathway.

1. Alcohol dehydrogenase  glycerol  NADP (ALCD19y), EC 1.1.1.2, 1.1.1.21, 1.1.1.372, 1.1.1.72
   D-Glyceraldehyde + H+ + NADPH ⇌ Glycerol + NADP+  (cytosol)
   Genes: contig00001_160 or contig00003_292

2. Dihydroxyacetone kinase (DHAK), EC 2.7.1.29
   ATP + Dihydroxyacetone → ADP + Dihydroxyacetone phosphate + H+  (cytosol)
   Genes: contig00005_135

3. D-Glyceraldehyde dehydrogenase (GLYALDDr), EC 1.2.1.3
   D-Glyceraldehyde + H2O + NAD+ → (R)-Glycerate + 2 H+ + NADH  (cytosol)
   Genes: contig00007_27